chorismate biosynthesis from 3-dehydroquinate in an organism or community that the file does not name
Subsystem of filtered-Reactions.tbl (DriesClose/Validation-PaRMMoSaHN), a genome-scale metabolic model of an organism or community that the file does not name. It holds 3 reactions and 5 genes.

reaction | equation | compartment | EC | gene rule | PMID
rxn02213_c0: 3-Dehydroquinate hydro-lyase | 5-Dehydroquinate → H2O + 3-Dehydroshikimate | cytosol | 4.2.1.10 | NOEMGP_01315 or NOEMGP_12990 | -
rxn02476_c0: Phosphoenolpyruvate:3-phosphoshikimate 5-O-(1-carboxyvinyl)-transferase | Phosphoenolpyruvate + 3-phosphoshikimate ⇌ Phosphate + 5-O--1-Carboxyvinyl-3-phosphoshikimate | cytosol | 2.5.1.19 | NOEMGP_00015 or NOEMGP_22625 | -
rxn01255_c0: 5-O-(1-Carboxyvinyl)-3-phosphoshikimate phosphate-lyase (chorismate-forming) | 5-O--1-Carboxyvinyl-3-phosphoshikimate → Phosphate + Chorismate | cytosol | 4.2.3.5, 4.6.1.4 | NOEMGP_11950 | -